Pathway: Pyruvate metabolism - Streptomyces sp. ICC4
KEGG pathway stic00620
Organism: Streptomyces sp. ICC4 (Prokaryotes > Bacteria > Actinomycetota > Streptomyces)
Derived from the reference map by orthology, which does not show that the pathway is active here.
Only part of this genome's gene assignments is listed here.
Class: Metabolism > Carbohydrate metabolism

Pyruvate oxidation, pyruvate => acetyl-CoA (module M00307, complete in this genome):
Step 1: Pyruvate + Thiamin diphosphate => 2-(alpha-Hydroxyethyl)thiamine diphosphate. Pyruvate + Thiamin diphosphate <=> 2-(alpha-Hydroxyethyl)thiamine diphosphate + CO2 (R00014, EC 1.2.4.1). Catalysed by pyruvate dehydrogenase E1 component: aceE (DRB89_00550), aceE (DRB89_10640).
Step 2: 2-(alpha-Hydroxyethyl)thiamine diphosphate + Enzyme N6-(lipoyl)lysine <=> [Dihydrolipoyllysine-residue acetyltransferase] S-acetyldihydrolipoyllysine + Thiamin diphosphate (R03270, EC 1.2.4.1). Catalysed by pyruvate dehydrogenase E1 component: aceE.
Step 3: [Dihydrolipoyllysine-residue acetyltransferase] S-acetyldihydrolipoyllysine <=> Acetyl-CoA + Enzyme N6-(dihydrolipoyl)lysine. Acetyl-CoA + Enzyme N6-(dihydrolipoyl)lysine <=> CoA + [Dihydrolipoyllysine-residue acetyltransferase] S-acetyldihydrolipoyllysine (R02569, EC 2.3.1.12). Catalysed by pyruvate dehydrogenase E2 component (dihydrolipoyllysine-residue acetyltransferase): sucB (DRB89_10630).
Alternative to steps 1-3: Pyruvate => Acetyl-CoA. Pyruvate + CoA + NAD+ <=> Acetyl-CoA + CO2 + NADH + H+ (R00209, EC 1.2.1.104). Catalysed by pyruvate dehydrogenase E1 component: aceE; dihydrolipoyl dehydrogenase: lpdA (DRB89_10625); pyruvate dehydrogenase E2 component (dihydrolipoyllysine-residue acetyltransferase): sucB. Alternatively: 2 Reduced ferredoxin + Acetyl-CoA + CO2 + 2 H+ <=> 2 Oxidized ferredoxin + Pyruvate + CoA (R01196, EC 1.2.7.11). Catalysed by 2-oxoglutarate/2-oxoacid ferredoxin oxidoreductase subunit alpha: DRB89_26095; 2-oxoglutarate/2-oxoacid ferredoxin oxidoreductase subunit beta: DRB89_26100.
Step 4: Enzyme N6-(dihydrolipoyl)lysine <=> Enzyme N6-(lipoyl)lysine. Enzyme N6-(dihydrolipoyl)lysine + NAD+ <=> Enzyme N6-(lipoyl)lysine + NADH + H+ (R07618, EC 1.8.1.4). Catalysed by dihydrolipoyl dehydrogenase: lpdA.

CAM (Crassulacean acid metabolism), dark (module M00168, complete in this genome):
Step 1: Phosphoenolpyruvate + CO2 => Oxaloacetate. Orthophosphate + Oxaloacetate <=> H2O + Phosphoenolpyruvate + CO2 (R00345, EC 4.1.1.31). Catalysed by phosphoenolpyruvate carboxylase: DRB89_33740.
Step 2: Oxaloacetate <=> (S)-Malate. (S)-Malate + NAD+ <=> Oxaloacetate + NADH + H+ (R00342, EC 1.1.1.37). Catalysed by malate dehydrogenase: DRB89_09420.

Further reactions:
Pyruvate <=> Phosphoenolpyruvate. ATP + Pyruvate + Orthophosphate <=> AMP + Phosphoenolpyruvate + Diphosphate (R00206, EC 2.7.9.1). Catalysed by pyruvate, orthophosphate dikinase: DRB89_00015, DRB89_01140.
Acetyl phosphate <=> Acetate. ATP + Acetate <=> ADP + Acetyl phosphate (R00315, EC 2.7.2.1). Catalysed by acetate kinase: DRB89_29465.
Phosphoenolpyruvate => Pyruvate. ATP + Pyruvate <=> ADP + Phosphoenolpyruvate (R00200, EC 2.7.1.40). Catalysed by pyruvate kinase: pyk (DRB89_27880), pyk (DRB89_29470).
Acetyl phosphate => Acetate. Acetyl phosphate + H2O <=> Acetate + Orthophosphate (R00317, EC 3.6.1.7). Catalysed by acylphosphatase: DRB89_36180.
Acetate <=> Acetyl-CoA. ATP + Acetate + CoA <=> ADP + Acetyl-CoA + Orthophosphate (R00229, EC 6.2.1.13). Catalysed by acetate---CoA ligase (ADP-forming): DRB89_40755.
Acetyl-CoA + Formate <=> Pyruvate. Acetyl-CoA + Formate <=> CoA + Pyruvate (R00212, EC 2.3.1.54). Catalysed by formate C-acetyltransferase: pflB (DRB89_12915).
Acetate <=> Acetyl adenylate. ATP + Acetate <=> Diphosphate + Acetyl adenylate (R00316, EC 6.2.1.1). Catalysed by acetyl-CoA synthetase: acs (DRB89_06590), DRB89_12095.
Acetyl adenylate <=> Acetyl-CoA. Acetyl adenylate + CoA <=> AMP + Acetyl-CoA (R00236, EC 6.2.1.1). Catalysed by acetyl-CoA synthetase: acs, DRB89_12095.
Acetyl-CoA => Acetoacetyl-CoA. 2 Acetyl-CoA <=> CoA + Acetoacetyl-CoA (R00238, EC 2.3.1.9). Catalysed by acetyl-CoA C-acetyltransferase: DRB89_01365, DRB89_07530, DRB89_10305, DRB89_25070.
Acetyl-CoA => (S)-Malate. (S)-Malate + CoA <=> Acetyl-CoA + H2O + Glyoxylate (R00472, EC 2.3.3.9). Catalysed by malate synthase: DRB89_12190, DRB89_24835.
(S)-Malate <=> Pyruvate. (S)-Malate + NAD+ <=> Pyruvate + CO2 + NADH + H+ (R00214, EC 1.1.1.38). Catalysed by malate dehydrogenase (oxaloacetate-decarboxylating): DRB89_11135, DRB89_22545.
Pyruvate => Acetate. Pyruvate + Ubiquinone + H2O <=> Acetate + Ubiquinol + CO2 (R03145, EC 1.2.5.1). Catalysed by pyruvate dehydrogenase (quinone): DRB89_07570.
Acetyl-CoA => Malonyl-CoA. ATP + Acetyl-CoA + HCO3- <=> ADP + Orthophosphate + Malonyl-CoA (R00742, EC 6.4.1.2). Catalysed by acetyl-CoA/propionyl-CoA/long-chain acyl-CoA carboxylase, biotin carboxylase, biotin carboxyl carrier protein: DRB89_12765.
Acetyl-CoA => alpha-Isopropylmalate. alpha-Isopropylmalate + CoA <=> Acetyl-CoA + 3-Methyl-2-oxobutanoic acid + H2O (R01213, EC 2.3.3.13). Catalysed by 2-isopropylmalate synthase: DRB89_05405, leuA (DRB89_24180).
(R)-Lactate <=> Pyruvate. (R)-Lactate + NAD+ <=> Pyruvate + NADH + H+ (R00704, EC 1.1.1.28). Catalysed by D-lactate dehydrogenase: DRB89_02510.
Phosphoenolpyruvate => Pyruvate. Nucleoside triphosphate + Pyruvate <=> NDP + Phosphoenolpyruvate (R02320, EC 2.7.1.40). Catalysed by pyruvate kinase: pyk.
Oxaloacetate <=> Phosphoenolpyruvate. GTP + Oxaloacetate <=> GDP + Phosphoenolpyruvate + CO2 (R00431, EC 4.1.1.32). Catalysed by phosphoenolpyruvate carboxykinase (GTP): DRB89_18330.
Oxaloacetate <=> Phosphoenolpyruvate. ITP + Oxaloacetate <=> IDP + Phosphoenolpyruvate + CO2 (R00726, EC 4.1.1.32). Catalysed by phosphoenolpyruvate carboxykinase (GTP): DRB89_18330.
(S)-Malate <=> Fumarate. (S)-Malate <=> Fumarate + H2O (R01082, EC 4.2.1.2). Catalysed by fumarate hydratase, class I: DRB89_16630; fumarate hydratase, class II: aspA (DRB89_17090).
Ethanol <=> Acetaldehyde. Ethanol + NADP+ <=> Acetaldehyde + NADPH + H+ (R00746, EC 1.1.1.2). Catalysed by alcohol dehydrogenase (NADP+): DRB89_12855.
Acetaldehyde <=> Acetyl-CoA. Acetaldehyde + CoA + NAD+ <=> Acetyl-CoA + NADH + H+ (R00228, EC 1.2.1.10). Catalysed by acetaldehyde dehydrogenase / alcohol dehydrogenase: DRB89_17570; acetaldehyde dehydrogenase: DRB89_06185.
Acetaldehyde <=> Acetate. Acetaldehyde + NAD+ + H2O <=> Acetate + NADH + H+ (R00710, EC 1.2.1.3). Catalysed by aldehyde dehydrogenase (NAD+): DRB89_20115, DRB89_21565, DRB89_25940, DRB89_35360, DRB89_39040.
Ethanol <=> Acetaldehyde. Ethanol + NAD+ <=> Acetaldehyde + NADH + H+ (R00754, EC 1.1.1.1). Catalysed by S-(hydroxymethyl)glutathione dehydrogenase / alcohol dehydrogenase: DRB89_30045, DRB89_37855; acetaldehyde dehydrogenase / alcohol dehydrogenase: DRB89_17570.
(R)-S-Lactoylglutathione => (R)-Lactate. (R)-S-Lactoylglutathione + H2O <=> Glutathione + (R)-Lactate (R01736, EC 3.1.2.6). Catalysed by hydroxyacylglutathione hydrolase: DRB89_08300.

Modules complete in this genome:
CAM (Crassulacean acid metabolism), dark (M00168)
Pyruvate oxidation, pyruvate => acetyl-CoA (M00307)
